EMBL GEMs Borreliella bissettii DN127: Inorganic Ion Transport and Metabolism
Organism: Borreliella bissettii DN127
12 reactions and 4 genes.
The model file names no subsystems; reactions are grouped by the subsystem or pathway that their identifiers have in BiGG, VMH, KEGG or MetaCyc, so a group may be only a fragment of its pathway.

1. Calcium / sodium antiporter (1:1) (CAt6pp)
   Calcium [cytosol] + Sodium [periplasm] ⇌ Sodium [cytosol] + Calcium [periplasm]
   Genes: WP_014023418.1

2. Cadmium (+2) transport in via permease (no H+) (CD2tpp)
   Cadmium [periplasm] → Cadmium [cytosol]
   Genes: WP_014023470.1

3. Chloride transport out via proton antiport (2:1) (periplasm) (CLt3_2pp)
   H+ [cytosol] + 2 Chloride [periplasm] → 2 Chloride [cytosol] + H+ [periplasm]

4. Cobalt transport in via permease (no H+) (COBALT2tpp)
   Co2+ [periplasm] → Co2+ [cytosol]
   Genes: WP_014023470.1

5. Copper transport in via permease (no H+) (CU2tpp)
   Cu2+ [periplasm] → Cu2+ [cytosol]
   Genes: WP_014023470.1

6. Iron (II) transport via ABC system (periplasm) (FE2abcpp)
   ATP [cytosol] + H2O [cytosol] + Fe2+ [periplasm] → ADP [cytosol] + Fe2+ [cytosol] + H+ [cytosol] + Phosphate [cytosol]
   Genes: WP_014023988.1

7. Iron (+2) transport in via permease (no H+) (FE2tpp)
   Fe2+ [periplasm] → Fe2+ [cytosol]
   Genes: WP_014023470.1

8. Potassium transport out via proton antiport (periplasm) (Kt3pp)
   Potassium [cytosol] + H+ [periplasm] → H+ [cytosol] + Potassium [periplasm]

9. Manganese transport in via permease (no H+) (MN2tpp)
   Mn2+ [periplasm] → Mn2+ [cytosol]
   Genes: WP_014023470.1

10. Sodium transport out via proton antiport (cytoplasm to periplasm) (NAt3pp)
   Sodium [cytosol] + H+ [periplasm] → H+ [cytosol] + Sodium [periplasm]
   Genes: WP_014023678.1

11. Ammonia reversible transport (periplasm) (NH4tpp)
   Ammonium [periplasm] ⇌ Ammonium [cytosol]
   Genes: none (spontaneous)

12. Zinc transport in via permease (no H+) (ZN2tpp)
   Zinc [periplasm] → Zinc [cytosol]
   Genes: WP_014023470.1

Genes: WP_014023418.1, WP_014023470.1, WP_014023988.1, WP_014023678.1